One subsystem of 2751.0 (lanl/friendlyNets), a genome-scale metabolic model of Carnobacterium maltaromaticum: 5 reactions and 5 genes.
The model file names no subsystems; reactions are grouped by the subsystem or pathway that their identifiers have in BiGG, VMH, KEGG or MetaCyc, so a group may be only a fragment of its pathway.

- NAD + D-Lactate <-> NADH + Pyruvate + H+ in the cytosol. (R)-Lactate:NAD+ oxidoreductase (EC 1.1.1.28), encoded by WP_157454408.1.
- H2O + Acetylphosphate -> Phosphate + Acetate + H+ in the cytosol. Acetyl phosphate phosphohydrolase (EC 3.6.1.7), encoded by QOS94_RS06005.
- NADP + L-Malate -> NADPH + CO2 + Pyruvate in the cytosol. (S)-Malate:NADP+ oxidoreductase(oxaloacetate-decarboxylating) (EC 1.1.1.40), encoded by WP_157454397.1.
- Acetyl-CoA + Formate -> CoA + Pyruvate in the cytosol. Acetyl-CoA:formate C-acetyltransferase (EC 2.3.1.54), encoded by pflB.
- (R)-S-Lactoylglutathione <-> GSH + 2-Oxopropanal in the cytosol. (R)-S-Lactoylglutathione methylglyoxal-lyase (isomerizing) (EC 4.4.1.5), encoded by gloA.

Genes: WP_157454408.1, QOS94_RS06005, WP_157454397.1, pflB, gloA

Subsystem: Pyruvate metabolism